PWY-8279 in an organism or community that the file does not name
Subsystem of L_lactis_3A (DriesClose/Validation-PaRMMoSaHN), a genome-scale metabolic model of an organism or community that the file does not name. It holds 75 reactions and 9 genes.

1. Butanoate:CoA ligase (AMP-forming) (rxn00873_c0), EC 6.2.1.2, 6.2.1.3
   ATP + CoA + Butyrate -> PPi + H+ + AMP + Butyryl-CoA  (cytosol)
   Genes: EABAIN_03965

2. Palmitate:CoA ligase (AMP-forming) (rxn00947_c0), EC 6.2.1.2, 6.2.1.3
   ATP + CoA + Palmitate -> PPi + H+ + AMP + Palmitoyl-CoA  (cytosol)
   Genes: EABAIN_03965

3. FACOAL140(ISO) (rxn05247_c0), EC 6.2.1.2, 6.2.1.3
   ATP + CoA + fa1 -> PPi + AMP + fa1coa  (cytosol)
   Genes: EABAIN_03965

4. FACOAL150(anteiso) (rxn05248_c0), EC 6.2.1.2, 6.2.1.3
   ATP + CoA + fa4 -> PPi + AMP + fa4coa  (cytosol)
   Genes: EABAIN_03965

5. FACOAL150(ISO) (rxn05249_c0), EC 6.2.1.2, 6.2.1.3
   ATP + CoA + fa3 -> PPi + AMP + fa3coa  (cytosol)
   Genes: EABAIN_03965

6. FACOAL160(ISO) (rxn05250_c0), EC 6.2.1.2, 6.2.1.3
   ATP + CoA + fa6 -> PPi + AMP + fa6coa  (cytosol)
   Genes: EABAIN_03965

7. FACOAL170(anteiso) (rxn05251_c0), EC 6.2.1.2, 6.2.1.3
   ATP + CoA + fa12 -> PPi + AMP + fa12coa  (cytosol)
   Genes: EABAIN_03965

8. FACOAL170(ISO) (rxn05252_c0), EC 6.2.1.2, 6.2.1.3
   ATP + CoA + fa11 -> PPi + AMP + fa11coa  (cytosol)
   Genes: EABAIN_03965

9. (3R)-3-Hydroxybutanoyl-[acyl-carrier-protein] hydro-lyase (rxn05329_c0), EC 4.2.1.59, 4.2.1.58, 4.2.1.60, 4.2.1.61
   (R)-3-Hydroxybutanoyl-[acyl-carrier protein] -> H2O + But-2-enoyl-[acyl-carrier protein]  (cytosol)
   Genes: EABAIN_02765 or EABAIN_04210

10. 3-hydroxyacyl-[acyl-carrier-protein] dehydratase (n-C4:0) (rxn07981_c0), EC 4.2.1.59, 4.2.1.58, 4.2.1.60, 4.2.1.61
   (R)-3-Hydroxyacyl-[acyl-carrier protein] <-> H2O + But-2-enoyl-[acyl-carrier protein]  (cytosol)
   Genes: EABAIN_02765 or EABAIN_04210

11. (3R)-3-Hydroxybutanoyl-[acyl-carrier-protein] hydro-lyase (rxn05330_c0), EC 4.2.1.59, 4.2.1.58, 4.2.1.60, 4.2.1.61
   D-3-Hydroxyhexanoyl-[acp] <-> H2O + (2E)-Hexenoyl-[acp]  (cytosol)
   Genes: EABAIN_02765 or EABAIN_03965 or EABAIN_04210

12. Hexanoyl-[acyl-carrier protein]:oxoacyl- and enoyl-reducing and thioester-hydrolysing) (rxn05357_c0), EC 1.3.1.10, 1.3.1.104, 1.3.1.39
   H+ + NADPH + (2E)-Hexenoyl-[acp] -> NADP + Hexanoyl-ACP  (cytosol)
   Genes: EABAIN_02770 or EABAIN_03965

13. hexanoyl-[acyl-carrier protein]:malonyl-[acyl-carrier-protein] C-acyltransferase (decarboxylating) (rxn05350_c0), EC 2.3.1.180
   H+ + Hexanoyl-ACP + Malonyl-acyl-carrierprotein- -> CO2 + 3-oxooctanoyl-acp + ACP  (cytosol)
   Genes: EABAIN_03965 or EABAIN_04180 or EABAIN_04200

14. (3R)-3-Hydroxypalmitoyl-[acyl-carrier-protein] hydro-lyase (rxn05332_c0), EC 4.2.1.59, 4.2.1.58, 4.2.1.60, 4.2.1.61
   R-3-hydroxypalmitoyl-acyl-carrierprotein- <-> H2O + (2E)-Hexadecenoyl-[acp]  (cytosol)
   Genes: EABAIN_02765 or EABAIN_03965 or EABAIN_04210

15. trans hexadecenoyl-[acp] reductase (NADPH, B-specific) (rxn08393_c0), EC 1.3.1.10, 1.3.1.104, 1.3.1.39
   H+ + NADPH + (2E)-Hexadecenoyl-[acp] <-> NADP + Palmitoyl-ACP  (cytosol)
   Genes: EABAIN_02770

16. 3-oxoacyl-[acyl-carrier-protein] synthase (n-C18:0) (rxn08001_c0), EC 2.3.1.179, 2.3.1.41
   H+ + Malonyl-acyl-carrierprotein- + Palmitoyl-ACP -> CO2 + ACP + 3-Oxooctadecanoyl-[acyl-carrier protein]  (cytosol)
   Genes: EABAIN_04200

17. (3R)-3-Hydroxybutanoyl-[acyl-carrier-protein] hydro-lyase (rxn05333_c0), EC 4.2.1.59, 4.2.1.58, 4.2.1.60, 4.2.1.61
   (R)-3-Hydroxydecanoyl-[acyl-carrier protein] <-> H2O + (2E)-Decenoyl-[acp]  (cytosol)
   Genes: EABAIN_02765 or EABAIN_03965 or EABAIN_04210

18. (3R)-3-Hydroxybutanoyl-[acyl-carrier-protein] hydro-lyase (rxn05334_c0), EC 4.2.1.59, 4.2.1.58, 4.2.1.60, 4.2.1.61
   (R)-3-Hydroxyoctanoyl-[acyl-carrier protein] -> H2O + (2E)-Octenoyl-[acp]  (cytosol)
   Genes: EABAIN_02765 or EABAIN_03965 or EABAIN_04210

19. Octanoyl-[acyl-carrier protein]:malonyl-CoA C-acyltransferase(decarboxylating, oxoacyl- and enoyl-reducing and thioester-hydrolysing) (rxn05352_c0), EC 1.3.1.10, 1.3.1.104, 1.3.1.39
   H+ + NADPH + (2E)-Octenoyl-[acp] -> NADP + Octanoyl-ACP  (cytosol)
   Genes: EABAIN_02770 or EABAIN_03965

20. Octanoyl-[acyl-carrier protein]:malonyl-[acyl-carrier-protein] C-acyltransferase (decarboxylating) (rxn05343_c0), EC 2.3.1.180
   H+ + Octanoyl-ACP + Malonyl-acyl-carrierprotein- -> CO2 + 3-oxodecanoyl-acp + ACP  (cytosol)
   Genes: EABAIN_03965 or EABAIN_04180 or EABAIN_04200

21. fatty-acyl-ACP hydrolase (rxn08438_c0), EC 3.1.2.14
   H2O + Octanoyl-ACP -> H+ + ACP + octanoate  (cytosol)

22. octanoyl-CoA ligase (rxn09444_c0), EC 6.2.1.2, 6.2.1.3
   ATP + CoA + octanoate -> PPi + H+ + AMP + Octanoyl-CoA  (cytosol)
   Genes: EABAIN_03965

23. (3R)-3-Hydroxypalmitoyl-[acyl-carrier-protein] hydro-lyase (rxn05335_c0), EC 4.2.1.59, 4.2.1.58, 4.2.1.60, 4.2.1.61
   HMA <-> H2O + (2E)-Tetradecenoyl-[acp]  (cytosol)
   Genes: EABAIN_02765 or EABAIN_03965 or EABAIN_04210

24. Tetradecanoyl-[acyl-carrier protein]:malonyl-[acyl-carrier-protein] C-acyltransferase (decarboxylating) (rxn05344_c0), EC 2.3.1.180
   H+ + Myristoyl-ACP + Malonyl-acyl-carrierprotein- -> CO2 + 3-oxohexadecanoyl-acp + ACP  (cytosol)
   Genes: EABAIN_03965 or EABAIN_04180 or EABAIN_04200

25. butyryl-[acyl-carrier protein]:malonyl-[acyl-carrier-protein] C-acyltransferase (decarboxylating) (rxn05346_c0), EC 2.3.1.180
   H+ + Butyryl-ACP + Malonyl-acyl-carrierprotein- -> CO2 + 3-Oxohexanoyl-[acp] + ACP  (cytosol)
   Genes: EABAIN_03965 or EABAIN_04180 or EABAIN_04200

26. Decanoyl-[acyl-carrier protein]:malonyl-[acyl-carrier-protein] C-acyltransferase (decarboxylating) (rxn05348_c0), EC 2.3.1.180
   H+ + Decanoyl-ACP + Malonyl-acyl-carrierprotein- -> CO2 + 3-oxododecanoyl-acp + ACP  (cytosol)
   Genes: EABAIN_03965 or EABAIN_04180 or EABAIN_04200

27. Dodecanoyl-[acyl-carrier protein]: malonyl-CoA C-acyltransferase(decarboxylating, oxoacyl- and enoyl-reducing and thioester-hydrolysing) (rxn05355_c0), EC 1.3.1.10, 1.3.1.104, 1.3.1.39
   H+ + NADPH + (2E)-Dodecenoyl-[acp] -> NADP + Dodecanoyl-ACP  (cytosol)
   Genes: EABAIN_02770 or EABAIN_03965

28. dodecanoyl-[acyl-carrier-protein]:malonyl-[acyl-carrier-protein] C-acyltransferase (decarboxylating) (rxn05345_c0), EC 2.3.1.180
   H+ + Dodecanoyl-ACP + Malonyl-acyl-carrierprotein- -> CO2 + 3-oxotetradecanoyl-acp + ACP  (cytosol)
   Genes: EABAIN_03965 or EABAIN_04180 or EABAIN_04200

29. Dodecanoyl-[acyl-carrier-protein] hydrolase (rxn06556_c0), EC 3.1.2.21
   H2O + Dodecanoyl-ACP -> H+ + ACP + ddca  (cytosol)
   Genes: EABAIN_04460 or EABAIN_04575 or EABAIN_13095

30. acyl-coenzyme A ligase (rxn09452_c0), EC 6.2.1.2, 6.2.1.3
   ATP + CoA + ddca -> PPi + H+ + AMP + Lauroyl-CoA  (cytosol)
   Genes: EABAIN_03965

31. Acyl-[acyl-carrier protein]:NADP+ oxidoreductase (A-specific) (rxn05995_c0), EC 1.3.1.10, 1.3.1.104, 1.3.1.39
   H+ + NADPH + trans-2,3-Dehydroacyl-[acyl-carrier protein] -> NADP + Acyl-[acyl-carrier protein]  (cytosol)
   Genes: EABAIN_02770

32. (3R)-3-Hydroxypalmitoyl-[acyl-carrier protein] hydro-lyase (rxn06698_c0), EC 4.2.1.59, 4.2.1.58, 4.2.1.60, 4.2.1.61
   R-3-hydroxypalmitoyl-acyl-carrierprotein- <-> H2O + 2-Hexadecenoyl-[acyl-carrier protein]  (cytosol)
   Genes: EABAIN_02765 or EABAIN_04210

33. 3-hydroxyacyl-[acyl-carrier-protein] dehydratase (n-C12:1) (rxn07976_c0), EC 4.2.1.59, 4.2.1.58, 4.2.1.60, 4.2.1.61
   (R)-3-hydroxy-cis-dodec-5-enoyl-[acyl-carrier protein] -> H2O + trans-3-cis-5-dodecenoyl-[acyl-carrier protein]  (cytosol)
   Genes: EABAIN_02765 or EABAIN_04210

34. 3-hydroxyacyl-[acyl-carrier-protein] dehydratase (n-C14:1) (rxn07977_c0), EC 4.2.1.59, 4.2.1.58, 4.2.1.60, 4.2.1.61
   (R)-3-hydroxy-cis-myristol-7-eoyl-[acyl-carrier protein] -> H2O + trans-3-cis-7-myristoleoyl-[acyl-carrier protein]  (cytosol)
   Genes: EABAIN_02765 or EABAIN_04210

35. 3-hydroxyacyl-[acyl-carrier-protein] dehydratase (n-C16:1) (rxn07978_c0), EC 4.2.1.59, 4.2.1.58, 4.2.1.60, 4.2.1.61
   (R)-3-hydroxy-cis-palm-9-eoyl-[acyl-carrier protein] -> H2O + trans-3-cis-9-palmitoleoyl-[acyl-carrier protein]  (cytosol)
   Genes: EABAIN_02765 or EABAIN_04210

36. 3-hydroxyacyl-[acyl-carrier-protein] dehydratase (n-C18:0) (rxn07979_c0), EC 4.2.1.59, 4.2.1.58, 4.2.1.60, 4.2.1.61
   R-3-Hydroxyoctadecanoyl-acyl-carrierprotein- -> H2O + trans-octadec-2-enoyl-[acyl-carrier protein]  (cytosol)
   Genes: EABAIN_02765 or EABAIN_04210

37. 3-hydroxyacyl-[acyl-carrier-protein] dehydratase (n-C18:1) (rxn07980_c0), EC 4.2.1.59, 4.2.1.58, 4.2.1.60, 4.2.1.61
   (R)-3-hydroxy-cis-vacc-11-enoyl-[acyl-carrier protein] -> H2O + trans-3-cis-11-vacceoyl-[acyl-carrier protein]  (cytosol)
   Genes: EABAIN_02765 or EABAIN_04210

38. 3-oxoacyl-[acyl-carrier-protein] synthase (n-C12:1) (rxn07997_c0), EC 2.3.1.179, 2.3.1.41
   H+ + Malonyl-acyl-carrierprotein- + cis-dec-3-enoyl-[acyl-carrier protein] -> CO2 + ACP + 3-oxo-cis-dodec-5-enoyl-[acyl-carrier protein]  (cytosol)
   Genes: EABAIN_04200

39. 3-oxoacyl-[acyl-carrier-protein] synthase (n-C14:1) (rxn07998_c0), EC 2.3.1.179, 2.3.1.41
   H+ + Malonyl-acyl-carrierprotein- + cis-dodec-5-enoyl-[acyl-carrier protein] -> CO2 + ACP + 3-oxo-cis-myristol-7-eoyl-[acyl-carrier protein]  (cytosol)
   Genes: EABAIN_04200

40. 3-oxoacyl-[acyl-carrier-protein] synthase (n-C16:1) (rxn08000_c0), EC 2.3.1.179, 2.3.1.41
   H+ + Malonyl-acyl-carrierprotein- + Tetradecenoyl-ACP -> CO2 + ACP + 3-oxo-cis-palm-9-eoyl-[acyl-carrier protein]  (cytosol)
   Genes: EABAIN_04200

41. 3-oxoacyl-[acyl-carrier-protein] synthase (n-C18:1) (rxn08002_c0), EC 2.3.1.179, 2.3.1.41
   H+ + Malonyl-acyl-carrierprotein- + Hexadecenoyl-ACP -> CO2 + ACP + 3-oxo-cis-vacc-11-enoyl-[acyl-carrier protein]  (cytosol)
   Genes: EABAIN_04200

42. fatty-acyl-ACP hydrolase (rxn08433_c0), EC 3.1.2.14
   H2O + Decanoyl-ACP -> H+ + ACP + Decanoate  (cytosol)

43. fatty-acid--CoA ligase (decanoate), peroxisomal (rxn09453_c0), EC 6.2.1.2, 6.2.1.3
   ATP + CoA + Decanoate -> PPi + H+ + AMP + Decanoyl-CoA  (cytosol)
   Genes: EABAIN_03965

44. fatty-acyl-ACP hydrolase (rxn08434_c0), EC 3.1.2.14
   H2O + Myristoyl-ACP -> H+ + ACP + Myristic acid  (cytosol)

45. acyl-coenzyme A ligase (rxn05736_c0), EC 6.2.1.2, 6.2.1.3
   ATP + CoA + Myristic acid -> PPi + H+ + AMP + Myristoyl-CoA  (cytosol)
   Genes: EABAIN_03965

46. fatty-acid-CoA ligase (decanoate transport via vectoral Co-A coupling) (rxn08448_c0), EC 6.2.1.2, 6.2.1.3
   ATP [cytosol] + CoA [cytosol] + H+ [extracellular space] + Decanoate [extracellular space] -> PPi [cytosol] + 2 H+ [cytosol] + AMP [cytosol] + Decanoyl-CoA [cytosol]
   Genes: EABAIN_03965

47. fatty-acid-CoA ligase (dodecanoate transport via vectoral Co-A coupling) (rxn08449_c0), EC 6.2.1.2, 6.2.1.3
   ATP [cytosol] + CoA [cytosol] + H+ [extracellular space] + ddca [extracellular space] -> PPi [cytosol] + 2 H+ [cytosol] + AMP [cytosol] + Lauroyl-CoA [cytosol]
   Genes: EABAIN_03965

48. fatty-acid-CoA ligase (tetradecanoate transport via vectoral Co-A coupling) (rxn08450_c0), EC 6.2.1.2, 6.2.1.3
   ATP [cytosol] + CoA [cytosol] + H+ [extracellular space] + Myristic acid [extracellular space] -> PPi [cytosol] + 2 H+ [cytosol] + AMP [cytosol] + Myristoyl-CoA [cytosol]
   Genes: EABAIN_03965

49. fatty-acid-CoA ligase (tetradecenoate transport via vectoral Co-A coupling) (rxn08451_c0), EC 6.2.1.2, 6.2.1.3
   ATP [cytosol] + CoA [cytosol] + H+ [extracellular space] + tetradecenoate [extracellular space] -> PPi [cytosol] + H+ [cytosol] + AMP [cytosol] + Tetradecenoyl-CoA [cytosol]
   Genes: EABAIN_03965

50. fatty-acid-CoA ligase (hexadecanoate transport via vectoral Co-A coupling) (rxn08452_c0), EC 6.2.1.2, 6.2.1.3
   ATP [cytosol] + CoA [cytosol] + H+ [extracellular space] + Palmitate [extracellular space] -> PPi [cytosol] + 2 H+ [cytosol] + AMP [cytosol] + Palmitoyl-CoA [cytosol]
   Genes: EABAIN_03965

51. fatty-acid-CoA ligase (hexadecenoate transport via vectoral Co-A coupling) (rxn08453_c0), EC 6.2.1.2, 6.2.1.3
   ATP [cytosol] + CoA [cytosol] + H+ [extracellular space] + hexadecenoate [extracellular space] -> PPi [cytosol] + H+ [cytosol] + AMP [cytosol] + Hexadecenoyl-CoA [cytosol]
   Genes: EABAIN_03965

52. fatty-acid-CoA ligase (octadecanoate transport via vectoral Co-A coupling) (rxn08454_c0), EC 6.2.1.2, 6.2.1.3
   ATP [cytosol] + CoA [cytosol] + H+ [extracellular space] + ocdca [extracellular space] -> PPi [cytosol] + 2 H+ [cytosol] + AMP [cytosol] + strcoa [cytosol]
   Genes: EABAIN_03965

53. fatty-acid-CoA ligase (octadecenoate transport via vectoral Co-A coupling) (rxn08455_c0), EC 6.2.1.2, 6.2.1.3
   ATP [cytosol] + CoA [cytosol] + H+ [extracellular space] + octadecenoate [extracellular space] -> PPi [cytosol] + H+ [cytosol] + AMP [cytosol] + Octadecenoyl-CoA [cytosol]
   Genes: EABAIN_03965

54. fatty-acid-CoA ligase (hexanoate transport via vectoral Co-A coupling) (rxn08456_c0), EC 6.2.1.2, 6.2.1.3
   ATP [cytosol] + CoA [cytosol] + H+ [extracellular space] + Hexanoate [extracellular space] -> PPi [cytosol] + 2 H+ [cytosol] + AMP [cytosol] + Hexanoyl-CoA [cytosol]
   Genes: EABAIN_03965

55. fatty-acid-CoA ligase (octanoate transport via vectoral Co-A coupling) (rxn08457_c0), EC 6.2.1.2, 6.2.1.3
   ATP [cytosol] + CoA [cytosol] + H+ [extracellular space] + octanoate [extracellular space] -> PPi [cytosol] + 2 H+ [cytosol] + AMP [cytosol] + Octanoyl-CoA [cytosol]
   Genes: EABAIN_03965

56. fatty-acid--CoA ligase (octadecynoate) (rxn09447_c0), EC 6.2.1.2, 6.2.1.3
   ATP + CoA + octadecynoate -> PPi + AMP + Octadecynoyl-CoA  (cytosol)
   Genes: EABAIN_03965

57. fatty-acyl-ACP hydrolase (rxn09456_c0), EC 3.1.2.14
   H2O + Octadecanoyl-ACP -> H+ + ACP + ocdca  (cytosol)

58. acyl-coenzyme A ligase (rxn09449_c0), EC 6.2.1.2, 6.2.1.3
   ATP + CoA + ocdca -> PPi + H+ + AMP + strcoa  (cytosol)
   Genes: EABAIN_03965

59. fatty-acid--CoA ligase (Iso-C16:1) (rxn10019_c0), EC 6.2.1.2, 6.2.1.3
   ATP + CoA + Fatty acid (Iso-C16:1) <-> PPi + H+ + AMP + Iso-C16:1 CoA  (cytosol)
   Genes: EABAIN_03965

60. fatty-acid--CoA ligase (anteiso-C17:1) (rxn10020_c0), EC 6.2.1.2, 6.2.1.3
   ATP + CoA + Fatty acid (Anteiso-C17:1) <-> PPi + H+ + AMP + Anteiso-C17:1 CoA  (cytosol)
   Genes: EABAIN_03965

61. fatty-acid--CoA ligase (Iso-C17:1) (rxn10021_c0), EC 6.2.1.2, 6.2.1.3
   ATP + CoA + Fatty acid (Iso-C17:1) <-> PPi + H+ + AMP + Iso-C17:1 CoA  (cytosol)
   Genes: EABAIN_03965

62. fatty-acid--CoA ligase (Iso-C14:0) (rxn10404_c0), EC 6.2.1.2, 6.2.1.3
   ATP + CoA + fa1 -> PPi + AMP + Iso-C14:0 CoA  (cytosol)
   Genes: EABAIN_03965

63. fatty-acid--CoA ligase (anteiso-C15:0) (rxn10405_c0), EC 6.2.1.2, 6.2.1.3
   ATP + CoA + fa4 -> PPi + AMP + Anteiso-C15:0 CoA  (cytosol)
   Genes: EABAIN_03965

64. fatty-acid--CoA ligase (Iso-C15:0) (rxn10406_c0), EC 6.2.1.2, 6.2.1.3
   ATP + CoA + fa3 -> PPi + AMP + Iso-C15:0 CoA  (cytosol)
   Genes: EABAIN_03965

65. fatty-acid--CoA ligase (Iso-C16:0) (rxn10407_c0), EC 6.2.1.2, 6.2.1.3
   ATP + CoA + fa6 -> PPi + AMP + Iso-C16:0 CoA  (cytosol)
   Genes: EABAIN_03965

66. fatty-acid--CoA ligase (Iso-C17:0) (rxn10409_c0), EC 6.2.1.2, 6.2.1.3
   ATP + CoA + fa11 -> PPi + AMP + Iso-C17:0 CoA  (cytosol)
   Genes: EABAIN_03965

67. acyl coa transferase (c18:1(c9)) (rxn12282_c0), EC 6.2.1.2, 6.2.1.3
   ATP + CoA + Oleate -> PPi + H+ + AMP + cis-octadec-9-enoyl-coa  (cytosol)
   Genes: EABAIN_03965

68. b-ketoacyl synthetase (Iso-C14:0) (rxn13667_c0), EC 2.3.1.179, 2.3.1.41
   12 H+ + 8 NADPH + 4 Malonyl-acyl-carrierprotein- + Iso-C6:0 ACP -> 4 H2O + 4 CO2 + 8 NADP + 4 ACP + Iso-C14:0 ACP  (cytosol)
   Genes: EABAIN_04200

69. b-ketoacyl synthetase (Iso-C15:0) (rxn13668_c0), EC 2.3.1.179, 2.3.1.41
   12 H+ + 8 NADPH + 4 Malonyl-acyl-carrierprotein- + Iso-C7:0 ACP -> 4 H2O + 4 CO2 + 8 NADP + 4 ACP + iso-C15:0 ACP  (cytosol)
   Genes: EABAIN_04200

70. b-ketoacyl synthetase (C15:0) (rxn13669_c0), EC 2.3.1.179, 2.3.1.41
   15 H+ + 10 NADPH + 5 Malonyl-acyl-carrierprotein- + Fatty Acid (n-C5:0 ACP) -> 5 H2O + 5 CO2 + 10 NADP + 5 ACP + pentadecanoyl-ACP (n-C15:0ACP)  (cytosol)
   Genes: EABAIN_04200

71. b-ketoacyl synthetase (Iso-C16:0) (rxn13671_c0), EC 2.3.1.179, 2.3.1.41
   15 H+ + 10 NADPH + 5 Malonyl-acyl-carrierprotein- + Iso-C6:0 ACP -> 5 H2O + 5 CO2 + 10 NADP + 5 ACP + Iso-C16:0 ACP  (cytosol)
   Genes: EABAIN_04200

72. b-ketoacyl synthetase (C17:0) (rxn13673_c0), EC 2.3.1.179, 2.3.1.41
   18 H+ + 12 NADPH + 6 Malonyl-acyl-carrierprotein- + Fatty Acid (n-C5:0 ACP) -> 6 H2O + 6 CO2 + 12 NADP + 6 ACP + heptadecanoyl-ACP (n-C17:0ACP)  (cytosol)
   Genes: EABAIN_04200

73. MALONYL-ACPDECARBOX-RXN (rxn27984_c0), EC 2.3.1.179, 2.3.1.41
   H+ + Malonyl-acyl-carrierprotein- -> CO2 + Acetyl-ACP  (cytosol)
   Genes: EABAIN_04200

74. Acyl-[acyl-carrier-protein]:malonyl-[acyl-carrier-protein] C-acyltransferase (decarboxylating) (rxn05347_c0), EC 2.3.1.180
   H+ + Malonyl-acyl-carrierprotein- + Acetyl-ACP -> CO2 + Acetoacetyl-ACP + ACP  (cytosol)
   Genes: EABAIN_03965 or EABAIN_04180 or EABAIN_04200

75. RXN-9548 (rxn34724_c0), EC 3.1.2.14
   H2O + Stearoyl-[acyl-carrier protein] -> H+ + ACP + ocdca  (cytosol)

Genes: EABAIN_03965, EABAIN_02765, EABAIN_04210, EABAIN_04180, EABAIN_04200, EABAIN_02770, EABAIN_04460, EABAIN_04575, EABAIN_13095